One subsystem of HOT1A3_2OrMore_nogap_model_SEED_model (wosnat/HOT1A3-model), a genome-scale metabolic model of an organism or community that the file does not name: 21 reactions and 19 genes.
The model file names no subsystems; reactions are grouped by the subsystem or pathway that their identifiers have in BiGG, VMH, KEGG or MetaCyc, so a group may be only a fragment of its pathway.

reaction | equation | compartment | EC | gene rule | PMID
Uroporphyrinogen I carboxy-lyase | 4 H+ + UroporphyrinogenI => 4 CO2 + CoproporphyrinogenI | cytosol_0 | 4.1.1.37 | ACZ81_RS18340 | -
adenosylcobyric acid:(R)-1-aminopropan-2-yl phosphate ligase | ATP + (R)-1-Aminopropan-2-yl phosphate + Adenosylcobyric acid => ADP + Phosphate + H+ + Adenosyl cobinamide phosphate | cytosol_0 | 6.3.1.10 | ACZ81_RS15370 | -
ATP:cob(I)yrinic acid-a,c-diamide Cobeta-adenosyltransferase | ATP + H+ + Cob(I)yrinate diamide => Triphosphate + Adenosyl cobyrinate diamide | cytosol_0 | 2.5.1.17 | ACZ81_RS08145 | -
5 aminolevulinate hydro lyase adding 5 aminolevulinate and cyclizing porphobilinogen forming | 2 5-Aminolevulinate => 2 H2O + H+ + Porphobilinogen | cytosol_0 | 4.2.1.24 | ACZ81_RS02270 | -
porphobilinogen 4 2 carboxyethyl 3 carboxymethylpyrrol 2 ylmethyltransferase hydrolysing | H2O + 4 Porphobilinogen => 4 NH3 + Hydroxymethylbilane | cytosol_0 | 2.5.1.61, 4.3.1.8 | ACZ81_RS00520 | -
Hydroxymethylbilane hydro-lyase(cyclizing) | Hydroxymethylbilane <=> H2O + UroporphyrinogenIII | cytosol_0 | 4.2.1.75 | ACZ81_RS00515 | -
S-Adenosyl-L-methionine:uroporphyrin-III C-methyltransferase | 2 S-Adenosyl-L-methionine + UroporphyrinogenIII <=> 2 S-Adenosyl-homocysteine + H+ + Precorrin 2 | cytosol_0 | 2.1.1.107 | ACZ81_RS03125 or ACZ81_RS00510 or ACZ81_RS02910 | -
S-Adenosyl-L-methionine:uroporphyrin-III C-methyltransferase | NAD + Precorrin 2 <=> NADH + 2 H+ + Sirohydrochlorin | cytosol_0 | 1.3.1.76 | ACZ81_RS02910 | -
S-Adenosyl-L-methionine:uroporphyrin-III C-methyltransferase | 2 H+ + Siroheme <=> Sirohydrochlorin + Fe2+ | cytosol_0 | 4.99.1.4 | ACZ81_RS02910 | -
protoheme ferro lyase protoporphyrin forming | Protoporphyrin + Fe2+ <=> Heme + 2 H+ | cytosol_0 | 4.99.1.1 | ACZ81_RS18275 | -
protoheme IX farnesyltransferase | H2O + Heme + Farnesyldiphosphate => PPi + H+ + hemeO | cytosol_0 | 2.5.1.- | ACZ81_RS18990 or ACZ81_RS19530 | -
Fe(II):oxygen oxidoreductase | O2 + 4 H+ + 4 Fe2+ => 2 H2O + 4 fe3 | cytosol_0 | 1.16.3.1 | ACZ81_RS10360 or ACZ81_RS10365 | -
Uroporphyrinogen-III carboxy-lyase | 4 H+ + UroporphyrinogenIII => 4 CO2 + CoproporphyrinogenIII | cytosol_0 | 4.1.1.37 | ACZ81_RS18340 | -
coproporphyrinogen III S adenosyl L methionine oxidoreductasedecarboxylating | 2 S-Adenosyl-L-methionine + CoproporphyrinogenIII => 2 CO2 + 2 L-Methionine + ProtoporphyrinogenIX + 2 5'-Deoxyadenosine | cytosol_0 | 1.3.98.3, 1.3.99.22 | ACZ81_RS11325 | -
Coproporphyrinogen:oxygen oxidoreductase(decarboxylating) | O2 + 2 H+ + CoproporphyrinogenIII => 2 H2O + 2 CO2 + ProtoporphyrinogenIX | cytosol_0 | 1.3.3.3 | ACZ81_RS00130 | -
(S)-4-Amino-5-oxopentanoate 4,5-aminomutase | 5-Aminolevulinate <=> L-Glutamate1-semialdehyde | cytosol_0 | 5.4.3.8 | ACZ81_RS01840 | -
L glutamate semialdehyde NADP plus oxidoreductaseL glutamyl tRNAGlu forming | NADPH + H+ + L-Glutamyl-tRNA-Glu <=> NADP + L-Glutamate1-semialdehyde + tRNA-Glu | cytosol_0 | 1.2.1.70 | ACZ81_RS07325 | -
L-Glutamate:tRNA(Glu) ligase (AMP-forming) | ATP + L-Glutamate + tRNA-Glu => PPi + AMP + H+ + L-Glutamyl-tRNA-Glu | cytosol_0 | 6.1.1.17, 6.1.1.24 | ACZ81_RS06785 | -
ATP:cobinamide Cobeta-adenosyltransferase | ATP + H+ + Cobinamide => Triphosphate + Adenosyl cobinamide | cytosol_0 | 2.5.1.17 | ACZ81_RS08145 | -
ATP:cob(I)alamin Co-beta-adenosyltransferase | ATP + Cbl => Calomide + Triphosphate | cytosol_0 | 2.5.1.17 | ACZ81_RS08145 | -
adenosylcobyric acid:(R)-1-aminopropan-2-ol ligase (ADP-forming) | ATP + 1-Aminopropan-2-ol + Adenosylcobyric acid => ADP + Phosphate + H+ + Adenosyl cobinamide | cytosol_0 | 6.3.1.10 | ACZ81_RS15370 | -

Genes: ACZ81_RS18275, ACZ81_RS18340, ACZ81_RS15370, ACZ81_RS00520, ACZ81_RS00515, ACZ81_RS08145, ACZ81_RS06785, ACZ81_RS18990, ACZ81_RS19530, ACZ81_RS02270, ACZ81_RS02910, ACZ81_RS01840, ACZ81_RS11325, ACZ81_RS00130, ACZ81_RS10360, ACZ81_RS10365, ACZ81_RS03125, ACZ81_RS00510, ACZ81_RS07325

Subsystem: Porphyrin and chlorophyll metabolism